GCA_000828055.2 (dienerlab/2026_strain_course): D-glucosaminate degradation
Organism: an organism or community that the file does not name
3 reactions and 7 genes.

1. 2-dehydro-3-deoxy-D-galactonate-6-phosphate D-glyceraldehyde-3-phosphate-lyase (pyruvate-forming), EC 4.1.2.55, 4.1.2.14
   2-Dehydro-3-deoxy-D-galactonate 6-phosphate <=> Pyruvate + Glyceraldehyde3-phosphate  (cytosol)
   Genes: CP010523_2_1819 or CP010523_2_4599

2. 2-dehydro-3-deoxy-D-gluconate-6-phosphate D-glyceraldehyde-3-phosphate-lyase, EC 4.1.2.55, 4.1.2.14
   2-Keto-3-deoxy-6-phosphogluconate <=> Pyruvate + Glyceraldehyde3-phosphate  (cytosol)
   Genes: CP010523_2_1819 or CP010523_2_4599

3. D-4-Hydroxy-2-oxoglutarate glyoxylate-lyase, EC 4.1.1.112
   (2R)-2-hydroxy-4-oxopentanedioate <=> Pyruvate + Glyoxalate  (cytosol)
   Genes: CP010523_2_1819 or CP010523_2_4349 or CP010523_2_4350 or CP010523_2_4599 or CP010523_2_468 or CP010523_2_469 or CP010523_2_49